Leaf41 (apachecolab/GEM-Generation-Pipeline): Arginine and proline metabolism
Organism: an organism or community that the file does not name
5 reactions and 3 genes.

1. Arginine decarboxylase (ARGDCpp), EC 4.1.1.19
   L-Arginine + H+ → Agmatine + CO_2  (periplasm)
   Genes: WP_056850254.1

2. Pyrroline-5-carboxylate reductase (P5CR), EC 1.5.1.2
   1-Pyrroline-5-carboxylate + 2 H+ + NADPH → NADP+ + L-Proline  (cytosol)
   Genes: WP_056851076.1

3. Pyrroline-5-carboxylate reductase(nadh) (P5CRx), EC 1.5.1.2, 1.5.99.8
   1-Pyrroline-5-carboxylate + 2 H+ + NADH → NAD+ + L-Proline  (cytosol)
   Genes: WP_056851076.1

4. L-1-pyrroline-3-hydroxy-5-carboxylate dehydrogenase (PHCD), EC 1.2.1.88, 1.5.1.12
   L 1 Pyrroline 3 hydroxy 5 carboxylate + 2 H_2O + NAD+ → L erythro 4 Hydroxyglutamate + H+ + NADH  (cytosol)

5. L erythro 4 Hydroxyglutamate2 oxoglutarate aminotransferase (EHGLAT), EC 2.6.1.23
   2-Oxoglutarate + L erythro 4 Hydroxyglutamate → 4 Hydroxy 2 oxoglutarate + L-Glutamate  (cytosol)
   Genes: WP_200926327.1

Genes: WP_056850254.1, WP_200926327.1, WP_056851076.1